Valine, leucine and isoleucine degradation in an organism or community that the file does not name
Subsystem of carveme_chrys (tamascogustavo/projeto_henrique), a genome-scale metabolic model of an organism or community that the file does not name. It holds 10 reactions and 7 genes.
The model file names no subsystems; reactions are grouped by the subsystem or pathway that their identifiers have in BiGG, VMH, KEGG or MetaCyc, so a group may be only a fragment of its pathway.

1. Methylcrotonoyl-CoA carboxylase (MCCC), EC 6.4.1.4
   3-Methylbut-2-enoyl-CoA + ATP + Bicarbonate → 3-Methylglutaconyl-CoA + ADP + H+ + Phosphate  (cytosol)
   Genes: g279_t1 or (g279_t1 and g6790_t1)

2. Methylglutaconyl-CoA hydratase (MGCH), EC 4.2.1.18
   3-Methylglutaconyl-CoA + H2O ⇌ Hydroxymethylglutaryl CoA  (cytosol)

3. 2-oxoisovalerate dehydrogenase (acylating; 3-methyl-2-oxobutanoate) (OIVD2), EC 1.2.1.25
   3-Methyl-2-oxobutanoate + CoA + NAD+ → CO2 + Isobutyryl-CoA + NADH  (cytosol)

4. R02661 (FADE233)
   FAD + Isobutyryl-CoA ⇌ 2-Methylprop-2-enoyl-CoA + FADH2  (cytosol)
   Genes: g395_t1

5. 3-hydroxyacyl-CoA dehydratase (3-hydroxyisobutyryl-CoA) (mitochondria) (ECOAH12), EC 4.2.1.17
   2-Methylprop-2-enoyl-CoA + H2O → (S)-3-Hydroxyisobutyryl-CoA  (cytosol)
   Genes: g12567_t1

6. 2-oxoisovalerate dehydrogenase (acylating; 3-methyl-2-oxopentanoate) (OIVD3), EC 1.2.1.25
   (S)-3-Methyl-2-oxopentanoate + CoA + NAD+ → 2-Methylbutanoyl-CoA + CO2 + NADH  (cytosol)

7. 2-oxoisovalerate dehydrogenase (acylating; 3-methyl-2-oxopentanoate) (ACOADH1), EC 1.3.99.3
   2-Methylbutanoyl-CoA + FAD → Trans-2-Methylbut-2-enoyl-CoA + FADH2  (cytosol)
   Genes: g395_t1

8. 2 Methylprop 2 enoyl CoA  2 Methylbut 2 enoyl CoA (ECOAH9ir), EC 4.2.1.17
   Trans-2-Methylbut-2-enoyl-CoA + H2O → (S)-3-Hydroxy-2-methylbutyryl-CoA  (cytosol)
   Genes: g12567_t1 or g6873_t1 or g758_t1

9. 3 hydroxyacyl CoA dehydrogenase  2 Methylacetoacetyl CoA (HACD9), EC 1.1.1.178, 1.1.1.35
   (S)-3-Hydroxy-2-methylbutyryl-CoA + NAD+ ⇌ 2-Methyl-3-acetoacetyl-CoA + H+ + NADH  (cytosol)
   Genes: g8264_t1

10. 2-Methylacetyl-CoA thiolase (MACCOAT), EC 2.3.1.16, 2.3.1.9
   2-Methyl-3-acetoacetyl-CoA + CoA → Acetyl-CoA + Propanoyl-CoA  (cytosol)